Porphyrin and chlorophyll metabolism in Mageeibacillus indolicus UPII9-5
Subsystem of KBase model GCF_000025225.2, a genome-scale metabolic model of Mageeibacillus indolicus UPII9-5. It holds 18 reactions and 3 genes.
The model file names no subsystems; reactions are grouped by the subsystem or pathway that their identifiers have in BiGG, VMH, KEGG or MetaCyc, so a group may be only a fragment of its pathway.

- ATP + L-Glutamate + tRNA-Glu => PPi + AMP + H+ + L-Glutamyl-tRNA-Glu in the cytosol. L-Glutamate:tRNA(Glu) ligase (AMP-forming) (EC 6.1.1.17, 6.1.1.24), encoded by HMPREF0868_RS04565.
- O2 + 4 H+ + 4 Fe2+ <=> 2 H2O + 4 fe3 in the cytosol. Fe(II):oxygen oxidoreductase (EC 1.16.3.1), encoded by HMPREF0868_RS00560.
- Nicotinate ribonucleotide + Dimethylbenzimidazole => H+ + Niacin + alpha-Ribazole 5'-phosphate in the cytosol. Nicotinate-nucleotide:dimethylbenzimidazole phospho-D-ribosyltransferase (EC 2.4.2.21), no gene assigned.
- H2O + alpha-Ribazole 5'-phosphate => Phosphate + alpha-Ribazole in the cytosol. alpha-ribazole 5-phosphate phosphatase (EC 3.1.3.73), no gene assigned.
- alpha-Ribazole + Adenosylcobinamide-GDP => H+ + GMP + Calomide in the cytosol. Adenosylcobalamin 5'-phosphate synthase (EC 2.7.8.26), no gene assigned.
- 2 5-Aminolevulinate => 2 H2O + H+ + Porphobilinogen in the cytosol. 5-aminolevulinate hydro-lyase (adding 5-aminolevulinate and cyclizing; porphobilinogen-forming) (EC 4.2.1.24), no gene assigned.
- H2O + 4 Porphobilinogen => 4 NH3 + Hydroxymethylbilane in the cytosol. porphobilinogen:(4-[2-carboxyethyl]-3-[carboxymethyl]pyrrol-2-yl)methyltransferase (hydrolysing) (EC 2.5.1.61, 4.3.1.8), no gene assigned.
- Hydroxymethylbilane => H2O + UroporphyrinogenIII in the cytosol. Hydroxymethylbilane hydro-lyase(cyclizing) (EC 4.2.1.75), no gene assigned.
- 4 H+ + UroporphyrinogenIII => 4 CO2 + CoproporphyrinogenIII in the cytosol. Uroporphyrinogen-III carboxy-lyase (EC 4.1.1.37), no gene assigned.
- O2 + 2 H+ + CoproporphyrinogenIII <=> 2 H2O + 2 CO2 + ProtoporphyrinogenIX in the cytosol. Coproporphyrinogen:oxygen oxidoreductase(decarboxylating) (EC 1.3.3.3), encoded by HMPREF0868_RS04515.
- 2 S-Adenosyl-L-methionine + UroporphyrinogenIII => 2 S-Adenosyl-homocysteine + H+ + Precorrin 2 in the cytosol. S-Adenosyl-L-methionine:uroporphyrin-III C-methyltransferase (EC 2.1.1.107), no gene assigned.
- NAD + Precorrin 2 => NADH + 2 H+ + Sirohydrochlorin in the cytosol. S-Adenosyl-L-methionine:uroporphyrin-III C-methyltransferase (EC 1.3.1.76), no gene assigned.
- Sirohydrochlorin + Fe2+ => 2 H+ + Siroheme in the cytosol. S-Adenosyl-L-methionine:uroporphyrin-III C-methyltransferase (EC 4.99.1.4), no gene assigned.
- 6 H2O + 2 Protoporphyrin => 3 O2 + 2 ProtoporphyrinogenIX in the cytosol. Protoporphyrinogen-IX:oxygen oxidoreductase (EC 1.3.3.4), no gene assigned.
- Protoporphyrin + Fe2+ => Heme + 2 H+ in the cytosol. protoheme ferro-lyase (protoporphyrin-forming) (EC 4.99.1.1), no gene assigned.
- ATP + H+ + Cobinamide => Triphosphate + Adenosyl cobinamide in the cytosol. ATP:cobinamide Cobeta-adenosyltransferase (EC 2.5.1.17), no gene assigned.
- ATP + Adenosyl cobinamide => ADP + H+ + Adenosyl cobinamide phosphate in the cytosol. Adenosyl cobinamide kinase (EC 2.7.1.156), no gene assigned.
- GTP + Adenosyl cobinamide phosphate => PPi + H+ + Adenosylcobinamide-GDP in the cytosol. Adenosyl cobinamide phosphate guanyltransferase (EC 2.7.7.62), no gene assigned.

Genes: HMPREF0868_RS04565, HMPREF0868_RS04515, HMPREF0868_RS00560